Nicotinate and nicotinamide metabolism in an organism or community that the file does not name
Subsystem of zeta_proteobacterium_SCGC_AB-604-B04_SEED_model (sandialabs/RetSynth), a genome-scale metabolic model of an organism or community that the file does not name. It holds 6 reactions and 4 genes.
The model file names no subsystems; reactions are grouped by the subsystem or pathway that their identifiers have in BiGG, VMH, KEGG or MetaCyc, so a group may be only a fragment of its pathway.

- ATP + NH3 + Deamido-NAD <-> AMP + NAD + PPi in the cytosol_0. Deamino-NAD+:ammonia ligase (AMP-forming) (EC 6.3.1.5), encoded by kb|g.29782.CDS.381.
- L-Aspartate + O2 -> H+ + Iminoaspartate + H2O2 in the cytosol_0. L-aspartate oxidase (EC 1.4.3.16), encoded by kb|g.29782.CDS.668.
- Iminoaspartate + Glycerone-phosphate -> Quinolinate + H+ + 2 H2O + Phosphate in the cytosol_0. quinolinate synthase (EC 2.5.1.72), encoded by kb|g.29782.CDS.1036.
- ATP + NAD <-> NADP + ADP in the cytosol_0. ATP:NAD+ 2'-phosphotransferase (EC 2.7.1.23), encoded by kb|g.29782.CDS.33.
- ATP + H2O + Deamido-NAD + L-Glutamine -> AMP + NAD + PPi + L-Glutamate in the cytosol_0. Deamido-NAD+:L-glutamine amido-ligase (AMP-forming) (EC 6.3.5.1), encoded by kb|g.29782.CDS.381.
- PPi + Deamido-NAD -> ATP + Nicotinate ribonucleotide in the cytosol_0. ATP:nicotinamide-nucleotide adenylyltransferase (EC 2.7.7.1), encoded by unknown gene.

Genes: kb|g.29782.CDS.1036, kb|g.29782.CDS.381, kb|g.29782.CDS.668, kb|g.29782.CDS.33